Cardiolipin Biosynthesis CL(14:1(9Z)/16:1(11Z)/18:1(11Z)/22:1(11Z)) (PW011147)

Organism: Saccharomyces cerevisiae S288C
Source: YMDB

Proteins
Probable 1-acyl-sn-glycerol-3-phosphate acyltransferase (SLC1, YDL052C, P33333); Glycerol-3-phosphate O-acyltransferase 1 (GPT1, YBL011W, P32784); Glycerol-3-phosphate O-acyltransferase 2 (GPT2, YKR067W, P36148); Lysophospholipid acyltransferase (ALE1, YOR175C, Q08548); CDP-diacylglycerol--glycerol-3-phosphate 3-phosphatidyltransferase (PGS1, YCL004W, P25578); Phosphatidate cytidylyltransferase (CDS1, YBR029C, P38221); Cardiolipin synthase (CRD1, YDL142C, Q07560); Lipase 5 (TGL5, YOR081C, Q12043); Lipase 4 (TGL4, YKR089C, P36165); Phosphatidylglycerophosphatase GEP4, mitochondrial (GEP4, YHR100C, P38812); Taz1p (N1NWI7); Cld1p (N1P9W4); Mitochondrial distribution and morphology protein 35 (MDM35, YKL053C-A, O60200); Mitochondrial distribution and morphology protein 10 (MDM10, YAL010C, P18409); Maintenance of mitochondrial morphology protein 1 (MMM1, YLL006W, P41800); Mitochondrial distribution and morphology protein 34 (MDM34, YGL219C, P53083); Phosphatidate cytidylyltransferase, mitochondrial (TAM41, YGR046W, P53230); Protein UPS1, mitochondrial (UPS1, YLR193C, Q05776); Lysophosphatidic acid:oleoyl-CoA acyltransferase 1 (LOA1, YPR139C, Q06508); Mitochondrial distribution and morphology protein 12 (MDM12, YOL009C, Q92328)

Metabolites
Coenzyme A; Glycerol 3-phosphate; Pyrophosphate; LPA(16:0/0:0); Cytidine triphosphate; Palmityl-CoA; Dihydroxyacetone phosphate; Cytidine monophosphate; NADPH; NADP; hexadec-2-enoyl-CoA; palmitoyl-CoA; hydron; water; phosphate; PA(16:0/16:1(9Z)); CL(14:1(9Z)/16:1(11Z)/18:1(11Z)/22:1(11Z)); 1-MLCL(0:0/16:0/16:0/16:0); 2-MLCL(16:0/16:0/16:0/0:0); CDP-DG(14:1(9Z)/16:1(11Z)); CDP-DG(16:0/16:0); PA(14:1(9Z)/16:1(11Z)); PGP(14:1(9Z)/16:1(11Z)); PG(14:1(9Z)/16:1(11Z)); Glycerone phosphate

Reactions of these enzymes among the pathway's metabolites
1. PA(14:1(9Z)/16:1(11Z)) + Hydrogen Ion + Cytidine triphosphate => Pyrophosphate + CDP-DG(14:1(9Z)/16:1(11Z)); enzyme: Phosphatidate cytidylyltransferase (CDS1), Phosphatidate cytidylyltransferase, mitochondrial (TAM41)
2. CDP-DG(14:1(9Z)/16:1(11Z)) + Glycerol 3-phosphate => PGP(14:1(9Z)/16:1(11Z)) + Hydrogen Ion + Cytidine monophosphate; enzyme: CDP-diacylglycerol--glycerol-3-phosphate 3-phosphatidyltransferase (PGS1)
3. PGP(14:1(9Z)/16:1(11Z)) + Water => Phosphate + PG(14:1(9Z)/16:1(11Z)); enzyme: Phosphatidylglycerophosphatase GEP4, mitochondrial (GEP4)
4. PG(14:1(9Z)/16:1(11Z)) + CDP-DG(16:0/16:0) => Cytidine monophosphate + Hydrogen Ion + CL(14:1(9Z)/16:1(11Z)/18:1(11Z)/22:1(11Z)); enzyme: Cardiolipin synthase (CRD1)
5. CL(14:1(9Z)/16:1(11Z)/18:1(11Z)/22:1(11Z)) => 1-MLCL(0:0/16:0/16:0/16:0); enzyme: Cld1p (N1P9W4)
6. 2-MLCL(16:0/16:0/16:0/0:0) => CL(14:1(9Z)/16:1(11Z)/18:1(11Z)/22:1(11Z)); enzyme: Taz1p (N1NWI7)